Organism: Rattus norvegicus
Category: Metabolic
Propagated by homology from PW026619

## Description
A triglyceride (TG, triacylglycerol, TAG, or triacylglyceride) is an ester derived from glycerol and three fatty acids. Triglycerides are the main constituents of body fat in humans and other animals, as well as vegetable fat. They are also present in the blood to enable the bidirectional transference of adipose fat and blood glucose from the liver, and are a major component of human skin oils. (Wikipedia) De novo biosynthesis of triglycerides is also known as the phosphatidic acid pathway, and it is mainly associated with the liver and adipose tissue. All membrane-localized enzymes are coloured dark green in the image. First, dihydroxyacetone phosphate (or glycerone phosphate) from glycolysis is used by the cytosolic enzyme glycerol-3-phosphate dehydrogenase [NAD(+)] to synthesize sn-glycerol 3-phosphate. Second, the mitochondrial outer membrane enzyme glycerol-3-phosphate acyltransferase esterifies an acyl-group to the sn-1 position of sn-glycerol 3-phosphate to form 1-acyl-sn-glycerol 3-phosphate (lysophosphatidic acid or LPA). The next three steps are localized to the endoplasmic reticulum membrane. The enzyme 1-acyl-sn-glycerol-3-phosphate acyltransferase converts LPA into phosphatidic acid (1,2-diacyl-sn-glycerol 3-phosphate) by esterifying an acyl-group to the sn-2 position of the glycerol backbone. Next, magnesium-dependent phosphatidate phosphatase catalyzes the conversion of phosphatidic acid into diacylglycerol. Last, the enzyme diacylglycerol O-acyltransferase synthesizes triacylglycerol from diacylglycerol and a fatty acyl-CoA.

## Reactions among these elements
1. Dihydroxyacetone phosphate + NADH => Glycerol 3-phosphate + NAD; catalysed by Glycerol-3-phosphate dehydrogenase [NAD(+)], cytoplasmic
2. α-Linolenoyl-CoA + Glycerol 3-phosphate => Coenzyme A + LysoPA(18:3(9Z,12Z,15Z)/0:0); catalysed by Glycerol-3-phosphate acyltransferase (Gpat2)
3. LysoPA(18:3(9Z,12Z,15Z)/0:0) + Eicosatetraenoyl-CoA => Coenzyme A + PA(18:3(9Z,12Z,15Z)/20:4(8Z,11Z,14Z,17Z)); catalysed by 1-Acyl-sn-glycerol-3-phosphate acyltransferase
4. PA(18:3(9Z,12Z,15Z)/20:4(8Z,11Z,14Z,17Z)) + Water => DG(18:3(9Z,12Z,15Z)/20:4(8Z,11Z,14Z,17Z)/0:0) + Phosphate; catalysed by Phosphatidate phosphatase
5. DG(18:3(9Z,12Z,15Z)/20:4(8Z,11Z,14Z,17Z)/0:0) + α-Linolenoyl-CoA => TG(18:3(9Z,12Z,15Z)/20:4(8Z,11Z,14Z,17Z)/18:3(9Z,12Z,15Z)) + Coenzyme A; catalysed by Diacylglycerol O-acyltransferase

## Proteins
Glycerol-3-phosphate dehydrogenase [NAD(+)], cytoplasmic (Gpd1, Q5I0F4)

## Metabolites
Coenzyme A; DG(18:3(9Z,12Z,15Z)/20:4(8Z,11Z,14Z,17Z)/0:0); Dihydroxyacetone phosphate; Eicosatetraenoyl-CoA; Glycerol 3-phosphate; Hydrogen Ion; LysoPA(18:3(9Z,12Z,15Z)/0:0); NAD; NADH; PA(18:3(9Z,12Z,15Z)/20:4(8Z,11Z,14Z,17Z)); Phosphate; TG(18:3(9Z,12Z,15Z)/20:4(8Z,11Z,14Z,17Z)/18:3(9Z,12Z,15Z)); Water; α-Linolenoyl-CoA

Pathway: De Novo Triacylglycerol Biosynthesis TG(18:3(9Z,12Z,15Z)/20:4(8Z,11Z,14Z,17Z)/18:3(9Z,12Z,15Z)) (PW175895)